Path2Models BMID000000141955: beta-Alanine metabolism
Organism: Helicobacter hepaticus (strain ATCC 51449 / 3B1)
3 reactions and 5 genes.
The model assigns no subsystems; reactions are grouped by the KEGG pathway of their KEGG reaction, so a group may be only a fragment of its pathway. Arrows are two-way because the pipeline did not curate directions.

- H(+) + 5'-S-methyl-5'-thioadenosine + spermine(4+) ⇌ spermidine(3+) + S-adenosylmethioninaminium in the intracellular. S-adenosylmethioninamine:spermidine 3-aminopropyltransferase (EC 2.5.1.16, 2.5.1.22), encoded by HH1699.
- H(+) + diphosphate(3-) + AMP + (R)-pantothenate ⇌ beta-alanine zwitterion + ATP + (R)-pantoate in the intracellular. (R)-Pantoate:beta-alanine ligase (AMP-forming) (EC 6.3.2.1), encoded by HH0035 or MetaCyc_GHUA_38_MONOMER.
- H(+) + L-aspartate(1-) ⇌ CO(2) + beta-alanine zwitterion in the intracellular. L-aspartate 1-carboxy-lyase (beta-alanine-forming) (EC 4.1.1.11, 4.1.1.15), encoded by HH0331 or MetaCyc_GHUA_338_MONOMER.